# Cardiolipin Biosynthesis CL(10:0/13:0/15:0/18:0) (PW178711)

Organism: Homo sapiens
Category: Metabolic

## Summary
Cardiolipin (CL) is an important component of the inner mitochondrial membrane where it constitutes about 20% of the total lipid composition. It is essential for the optimal function of numerous enzymes that are involved in mitochondrial energy metabolism (Wikipedia). Cardiolipin biosynthesis occurs mainly in the mitochondria, but there also exists an alternative synthesis route for CDP-diacylglycerol that takes place in the endoplasmic reticulum. This second route may supplement this pathway. All membrane-localized enzymes are coloured dark green in the image. First, dihydroxyacetone phosphate (or glycerone phosphate) from glycolysis is used by the cytosolic enzyme glycerol-3-phosphate dehydrogenase [NAD(+)] to synthesize sn-glycerol 3-phosphate. Second, the mitochondrial outer membrane enzyme glycerol-3-phosphate acyltransferase esterifies an acyl-group to the sn-1 position of sn-glycerol 3-phosphate to form 1-acyl-sn-glycerol 3-phosphate (lysophosphatidic acid or LPA). Third, the enzyme 1-acyl-sn-glycerol-3-phosphate acyltransferase converts LPA into phosphatidic acid (PA or 1,2-diacyl-sn-glycerol 3-phosphate) by esterifying an acyl-group to the sn-2 position of the glycerol backbone. PA is then transferred to the inner mitochondrial membrane to continue cardiolipin synthesis. Fourth, magnesium-dependent phosphatidate cytidylyltransferase catalyzes the conversion of PA into CDP-diacylglycerol. Fifth, CDP-diacylglycerol--glycerol-3-phosphate 3-phosphatidyltransferase synthesizes phosphatidylglycerophosphate (PGP). Sixth, phosphatidylglycerophosphatase and protein-tyrosine phosphatase dephosphorylates PGP to form phosphatidylglycerol (PG). Last, cardiolipin synthase catalyzes the synthesis of cardiolipin by transferring a phosphatidyl group from a second CDP-diacylglycerol to PG. It requires a divalent metal cation cofactor.

## Reactions among these elements
1. Dihydroxyacetone phosphate + NADH => Glycerol 3-phosphate + NAD; enzyme: Glycerol-3-phosphate dehydrogenase [NAD(+)], cytoplasmic (GPD1)
2. Decanoyl-CoA + Glycerol 3-phosphate => Coenzyme A + LysoPA(10:0/0:0); enzyme: Glycerol-3-phosphate acyltransferase (GPAM), glycerol-3-phosphate acyltransferase
3. LysoPA(10:0/0:0) + Tridecanoyl-CoA => Coenzyme A + PA(10:0/13:0); enzyme: 1-Acyl-sn-glycerol-3-phosphate acyltransferase epsilon

## Proteins
Glycerol-3-phosphate dehydrogenase [NAD(+)], cytoplasmic (GPD1, P21695); 1-Acyl-sn-glycerol-3-phosphate acyltransferase epsilon (AGPAT5, Q9NUQ2); Phosphatidate cytidylyltransferase 2 (CDS2, O95674); CDP-diacylglycerol--glycerol-3-phosphate 3-phosphatidyltransferase, mitochondrial (PGS1, Q32NB8); Phosphatidylglycerophosphatase and protein-tyrosine phosphatase 1 (PTPMT1, Q8WUK0); Cardiolipin synthase (CRLS1, Q9UJA2); Glycerol-3-phosphate acyltransferase

## Genes in the diagram
GPAM

## Metabolites
CDP-DG(15:0/18:0); Coenzyme A; Cytidine monophosphate; Cytidine triphosphate; Decanoyl-CoA; Dihydroxyacetone phosphate; Glycerol 3-phosphate; Hydrogen Ion; LysoPA(10:0/0:0); NAD; NADH; PA(10:0/13:0); PG(16:0/16:0); Phosphate; Pyrophosphate; Tridecanoyl-CoA; Water

## References
PMID 16678169, PMID 21173190, PMID 22409430, PMID 16460752